# Carbapenem biosynthesis - Stenotrophomonas sp. Pemsol
KEGG pathway steo00332
Organism: Stenotrophomonas sp. Pemsol (Prokaryotes > Bacteria > other Gammaproteobacteria > Stenotrophomonas)
The steps and any description are KEGG's general ones. This genome's genes are matched to them by orthology.
Only part of this genome's gene assignments is listed here.
Class: Metabolism > Biosynthesis of other secondary metabolites

[Reactions]
L-Glutamate => L-Glutamyl 5-phosphate. ATP + L-Glutamate <=> ADP + L-Glutamyl 5-phosphate (R00239, EC 2.7.2.11). Catalysed by glutamate 5-kinase: proB (PEM_16000).
L-Glutamyl 5-phosphate => L-Glutamate 5-semialdehyde. L-Glutamate 5-semialdehyde + Orthophosphate + NADP+ <=> L-Glutamyl 5-phosphate + NADPH + H+ (R03313, EC 1.2.1.41). Catalysed by glutamate-5-semialdehyde dehydrogenase: PEM_15995.
